Path2Models BMID000000140287: Polycyclic aromatic hydrocarbon degradation
Organism: Saccharomonospora viridis (strain ATCC 15386 / DSM 43017 / JCM 3036 / NBRC 12207 / P101)
8 reactions and 12 genes.
The model assigns no subsystems; reactions are grouped by the KEGG pathway of their KEGG reaction, so a group may be only a fragment of its pathway. Arrows are two-way because the pipeline did not curate directions.

1. Protocatechuate:oxygen 3,4-oxidoreductase (decyclizing) (MNXR4119_i), EC 1.13.11.3
   2 H(+) + 3-carboxy-cis,cis-muconate(3-) <=> 3,4-dihydroxybenzoate + dioxygen  (intracellular)
   Genes: Svir_13010 or Svir_13020 or MetaCyc_GHAV_1299_MONOMER or MetaCyc_GHAV_1300_MONOMER

2. Protocatechuate:oxygen 4,5-oxidoreductase (decyclizing) (MNXR56771_i), EC 1.13.11.8
   H(+) + 4-Carboxy-2-hydroxymuconate semialdehyde <=> 3,4-dihydroxybenzoate + dioxygen  (intracellular)
   Genes: Svir_38360 or Svir_38370 or MetaCyc_GHAV_3820_MONOMER or MetaCyc_GHAV_3821_MONOMER

3. salicylate,NADH:oxygen oxidoreductase (1-hydroxylating, decarboxylating) (MNXR7212_i), EC 1.14.13.1
   2 H(+) + NADH(2-) + salicylate + dioxygen <=> CO(2) + catechol + H2O + NAD(+)  (intracellular)
   Genes: Svir_20710

4. 1-hydroxy-2-naphthoate,NADH:oxygen oxidoreductase (2-hydroxylating, decarboxylating) (MNXR16236_i), EC 1.14.13.1, 1.14.13.135
   2 H(+) + NADH(2-) + 1-hydroxy-2-naphthoate + dioxygen <=> CO(2) + H2O + NAD(+) + naphthalene-1,2-diol  (intracellular)
   Genes: Svir_20710

5. R07687 (MNXR60478_i), EC 1.14.-.-
   2 H(+) + dioxygen + acene + 2 e(-) <=> Anthracene-9,10-dihydrodiol  (intracellular)
   Genes: Svir_22760

6. R05657 (MNXR59905_i), EC 2.1.1.-
   1-phenanthrol + CH3-R <=> L-argininium(1+) + 1-methoxyphenanthrene  (intracellular)
   Genes: Svir_24220 or Svir_33920

7. R09180 (MNXR61052_i), EC 2.1.1.-
   CH3-R + 1-Hydroxy-6-methoxypyrene <=> 1,6-Dimethoxypyrene + L-argininium(1+)  (intracellular)
   Genes: Svir_24220 or Svir_33920

8. R09177 (MNXR18659_i), EC 2.1.1.-
   H(+) + S-adenosyl-L-homocysteine + 1-Methoxypyrene <=> S-adenosyl-L-methionine + 1-Hydroxypyrene  (intracellular)
   Genes: Svir_24220 or Svir_33920